Inorganic Ion Transport and Metabolism in Rickettsia australis str. Cutlack
Subsystem of KBase model GCF_000284155.1, a genome-scale metabolic model of Rickettsia australis str. Cutlack. It holds 4 reactions and 2 genes.
The model file names no subsystems; reactions are grouped by the subsystem or pathway that their identifiers have in BiGG, VMH, KEGG or MetaCyc, so a group may be only a fragment of its pathway.

1. zinc transport via ABC system (rxn05150_c0), EC 3.A.1.15.-, 7.2.2.s
   H2O [cytosol] + ATP [cytosol] + Zn2+ [extracellular space] => ADP [cytosol] + Phosphate [cytosol] + Zn2+ [cytosol] + H+ [cytosol]
   Genes: MC5_RS01265 and MC5_RS00170

2. ATP phosphohydrolase (ferric-ion-transporting) (rxn05195_c0), EC 3.6.3.30, 7.2.2.e
   H2O [cytosol] + ATP [cytosol] + fe3 [extracellular space] => ADP [cytosol] + Phosphate [cytosol] + H+ [cytosol] + fe3 [cytosol]

3. phosphate-transporting ATPase (rxn05145_c0), EC 3.6.3.27, 3.A.1.7.-, 7.3.2.1
   H2O [cytosol] + ATP [cytosol] + Phosphate [extracellular space] => ADP [cytosol] + 2 Phosphate [cytosol] + H+ [cytosol]

4. Hydrogen sulfide oxidation (rxn08688_c0)
   Sulfate + H+ => 2 O2 + H2S  (cytosol)

Genes: MC5_RS01265, MC5_RS00170